iCN718 strain model 497978.4: ARG transport
Organism: Acinetobacter baumannii strain 497978.4
3 reactions and 1 gene.

- L-Arginine [extracellular space] + H+ [extracellular space] → L-Arginine [cytosol] + H+ [cytosol]. L arganine reversible transport via proton symport, no gene assigned.
- L-Arginine [extracellular space] + ATP C10H12N5O13P3 [cytosol] + H2O [cytosol] → ADP C10H12N5O10P2 [cytosol] + L-Arginine [cytosol] + H+ [cytosol] + Phosphate [cytosol]. L-arginine transport via ABC system (EC 3.6.3.21), no gene assigned.
- L-Arginine [extracellular space] + Ornithine [cytosol] → L-Arginine [cytosol] + Ornithine [extracellular space]. Arginine/ornithine antiporter, encoded by ABAYE2872.